Cell Wall/Membrane/Envelope Metabolism in an organism or community that the file does not name
Subsystem of SRR9220522.asm1 (Gibbons-Lab/2021_microbiome_course_data), a genome-scale metabolic model of an organism or community that the file does not name. It holds 3 reactions and 2 genes.
The model file names no subsystems; reactions are grouped by the subsystem or pathway that their identifiers have in BiGG, VMH, KEGG or MetaCyc, so a group may be only a fragment of its pathway.

reaction | equation | compartment | EC | gene rule | PMID
UAGDP_1: UDP-N-acetylglucosamine diphosphorylase | N-Acetyl-D-glucosamine 1-phosphate + UTP + H+ -> Diphosphate + UDP-N-acetyl-D-glucosamine | cytosol | - | k141_10_358 | -
UAGCVT_1: UDP-N-acetylglucosamine 1-carboxyvinyltransferase | Phosphoenolpyruvate + UDP-N-acetyl-D-glucosamine -> Phosphate + UDP-N-acetyl-3-O-(1-carboxyvinyl)-D-glucosamine | cytosol | - | k141_19_217 | -
UAGPT2_1: UDP-N-acetylglucosamine-N-acetylmuramyl-(pentapeptide)pyrophosphoryl-undecaprenol N-acetylglucosamine transferase | Undecaprenyl-diphospho-N-acetylmuramoyl-L-alanyl-gamma-D-glutamyl-L-lysyl-D-alanyl-D-alanine + UDP-N-acetyl-D-glucosamine <-> Undecaprenyl-diphospho-N-acetylmuramoyl-(N-acetylglucosamine)-L-alanyl-gamma-D-glutamyl-L-lysyl-D-alanyl-D-alanine + UDP + H+ | cytosol | - | - | -